One subsystem of Latilactobacillus_curvatus_ELA204096__testmultiplegenomes.RAST.fbamodel (TheMEMOLab/SalmonMicrobialGenomeAtlas_SMGA), a genome-scale metabolic model of Latilactobacillus curvatus: 4 reactions and 6 genes.
The model file names no subsystems; reactions are grouped by the subsystem or pathway that their identifiers have in BiGG, VMH, KEGG or MetaCyc, so a group may be only a fragment of its pathway.

- D-fructose-1-phosphate ⇌ Glycerone-phosphate + D-Glyceraldehyde in the cytosol_0. D-Fructose 1-phosphate D-glyceraldehyde-3-phosphate-lyase (EC 4.1.2.13), encoded by Latilactobacillus_curvatus_ELA204096__testmultiplegenomes.RAST.CDS.1588.
- L-Sorbose + Protein N-pros-phosphohistidine ⇌ L-Sorbose 1P + Protein histidine in the cytosol_0. Protein-N(pai)-phosphohistidine:sugar N(pai)-phosphotransferase (EC 2.7.1.69), encoded by Latilactobacillus_curvatus_ELA204096__testmultiplegenomes.RAST.CDS.1132 or Latilactobacillus_curvatus_ELA204096__testmultiplegenomes.RAST.CDS.710 or Latilactobacillus_curvatus_ELA204096__testmultiplegenomes.RAST.CDS.1651.
- ATP + D-fructose-1-phosphate → ADP + H+ + D-fructose-1,6-bisphosphate in the cytosol_0. ATP:D-fructose-1-phosphate 6-phosphotransferase (EC 2.7.1.56), encoded by Latilactobacillus_curvatus_ELA204096__testmultiplegenomes.RAST.CDS.1711.
- D-mannose-6-phosphate ⇌ D-Mannose1-phosphate in the cytosol_0. D-Mannose 6-phosphate 1,6-phosphomutase (EC 5.4.2.8), encoded by Latilactobacillus_curvatus_ELA204096__testmultiplegenomes.RAST.CDS.356.

Subsystem: Fructose and mannose metabolism